Fructose and mannose metabolism in Corynebacterium aurimucosum (strain ATCC 700975 / DSM 44827 / CN-1)
Subsystem of Path2Models BMID000000141198, a genome-scale metabolic model of Corynebacterium aurimucosum (strain ATCC 700975 / DSM 44827 / CN-1). It holds 15 reactions and 21 genes.
The model assigns no subsystems; reactions are grouped by the KEGG pathway of their KEGG reaction, so a group may be only a fragment of its pathway. Arrows are two-way because the pipeline did not curate directions.

- D-fructofuranose 1,6-bisphosphate(4-) ⇌ D-glyceraldehyde 3-phosphate + glycerone phosphate in the intracellular. D-fructose-1,6-bisphosphate D-glyceraldehyde-3-phosphate-lyase (glycerone-phosphate-forming) (EC 4.1.2.13), encoded by fbaA or MetaCyc_GMCS_1557_MONOMER.
- glycerone phosphate ⇌ D-glyceraldehyde 3-phosphate in the intracellular. D-glyceraldehyde-3-phosphate aldose-ketose-isomerase (EC 5.3.1.1), encoded by tpiA or MetaCyc_GMCS_267_MONOMER.
- D-glyceraldehyde + glycerone phosphate ⇌ D-fructofuranose 1-phosphate(2-) in the intracellular. D-Fructose 1-phosphate D-glyceraldehyde-3-phosphate-lyase (EC 4.1.2.13), encoded by fbaA or MetaCyc_GMCS_1557_MONOMER.
- 2 H(+) + Protein histidine + D-fructofuranose 1-phosphate(2-) ⇌ beta-D-fructofuranose + Protein N(pi)-phospho-L-histidine in the intracellular. Protein-N(pai)-phosphohistidine:sugar N(pai)-phosphotransferase (EC 2.7.1.69), encoded by CAURI_RS06380 or CAURI_RS07755.
- H(+) + ADP + beta-D-fructofuranose 6-phosphate(2-) ⇌ beta-D-fructofuranose + ATP in the intracellular. ATP:D-fructose 6-phosphotransferase (EC 2.7.1.1, 2.7.1.4), encoded by CAURI_RS02180.
- H(+) + ADP + D-fructofuranose 1-phosphate(2-) ⇌ beta-D-fructofuranose + ATP in the intracellular. ATP:D-fructose 1-phosphotransferase (EC 2.7.1.3), encoded by CAURI_RS06380 or CAURI_RS07755.
- H(+) + D-fructofuranose 1,6-bisphosphate(4-) + ADP ⇌ ATP + D-fructofuranose 1-phosphate(2-) in the intracellular. ATP:D-fructose-1-phosphate 6-phosphotransferase (EC 2.7.1.56), encoded by CAURI_RS07750 or MetaCyc_GMCS_1373_MONOMER.
- H(+) + D-fructofuranose 1,6-bisphosphate(4-) + ADP ⇌ ATP + beta-D-fructofuranose 6-phosphate(2-) in the intracellular. ATP:D-fructose-6-phosphate 1-phosphotransferase (EC 2.7.1.11), encoded by CAURI_RS05825 or glpX or MetaCyc_GMCS_763_MONOMER.
- H2O + D-fructofuranose 1,6-bisphosphate(4-) ⇌ beta-D-fructofuranose 6-phosphate(2-) + phosphate in the intracellular. D-Fructose-1,6-bisphosphate 1-phosphohydrolase (EC 3.1.3.11), encoded by glpX or CAURI_RS05825 or MetaCyc_GMCS_1798_MONOMER.
- beta-D-fructofuranose 6-phosphate(2-) ⇌ D-mannopyranose 6-phosphate(2-) in the intracellular. D-mannose-6-phosphate aldose-ketose-isomerase (EC 5.3.1.8), encoded by manA or MetaCyc_GMCS_80_MONOMER.
- alpha-D-mannose 1-phosphate(2-) ⇌ D-mannopyranose 6-phosphate(2-) in the intracellular. D-mannose 6-phosphate 1,6-phosphomutase (EC 5.4.2.8), encoded by CAURI_RS03515 or CAURI_RS09810 or MetaCyc_GMCS_390_MONOMER or MetaCyc_GMCS_88_MONOMER.
- H(+) + D-fructofuranose 1,6-bisphosphate(4-) + phosphate ⇌ diphosphate(3-) + beta-D-fructofuranose 6-phosphate(2-) in the intracellular. diphosphate:D-fructose-6-phosphate 1-phosphotransferase (EC 2.7.1.90), encoded by glpX or CAURI_RS05825.
- H(+) + GTP + alpha-D-mannose 1-phosphate(2-) ⇌ diphosphate(3-) + GDP-alpha-D-mannose in the intracellular. GTP:alpha-D-mannose-1-phosphate guanylyltransferase (EC 2.7.7.13), encoded by manB or MetaCyc_GMCS_92_MONOMER.
- H(+) + GDP-alpha-D-mannose + phosphate ⇌ H(+) + GDP(2-) + alpha-D-mannose 1-phosphate(2-) in the intracellular. GDP:D-mannose-1-phosphate guanylyltransferase (EC 2.7.7.22), encoded by manB.
- L-rhamnofuranose ⇌ L-rhamnopyranose in the intracellular. R02438, no gene assigned.